lane121s003971_bin.1.s (franciscozorrilla/soil_auxo): Central Metabolism
Organism: an organism or community that the file does not name
3 reactions and 3 genes.
The model file names no subsystems; reactions are grouped by the subsystem or pathway that their identifiers have in BiGG, VMH, KEGG or MetaCyc, so a group may be only a fragment of its pathway.

1. Isobutyryl-CoA mutase, EC 5.4.99.13
   Butanoyl-CoA ⇌ Isobutyryl-CoA  (cytosol)

2. Inositol 2-dehydrogenase, EC 1.1.1.18
   Myo-Inositol + NAD+ → 2-Inosose + H+ + NADH  (cytosol)
   Genes: NODE_1_length_1525267_cov_97_535093_1443 or NODE_2_length_1518972_cov_103_605725_1479

3. 3-oxoacid CoA-transferase (Succinyl-CoA: acetoacetate), EC 2.8.3.5
   Acetoacetate + Succinyl-CoA ⇌ Acetoacetyl-CoA + Succinate  (cytosol)
   Genes: NODE_1_length_1525267_cov_97_535093_443

Genes: NODE_1_length_1525267_cov_97_535093_1443, NODE_2_length_1518972_cov_103_605725_1479, NODE_1_length_1525267_cov_97_535093_443